One subsystem of output_orthofinder_from_HS (PaulineGHG/aucomana), a genome-scale metabolic model of an organism or community that the file does not name: 7 reactions and 11 genes.

reaction | equation | compartment | EC | gene rule | PMID
phosphopyruvate hydratase | 2-phospho-D-glycerate <=> H2O + phosphoenolpyruvate | cytosol | - | c3344 | -
pyruvate kinase I | H+ + phosphoenolpyruvate + ADP => pyruvate + ATP | cytosol | - | (c2268) or (c2071) | -
glyceraldehyde-3-phosphate dehydrogenase (phosphorylating) | D-glyceraldehyde 3-phosphate + phosphate + NAD+ <=> 3-phospho-D-glyceroyl phosphate + NADH + H+ | cytosol | - | (c1843) or (c2184) | -
phosphoglycerate kinase | 3-phospho-D-glycerate + ATP <=> 3-phospho-D-glyceroyl phosphate + ADP | cytosol | - | c3504 | -
glucose-6-phosphate 1-dehydrogenase | D-glucopyranose 6-phosphate + NADP+ => 6-phospho D-glucono-1,5-lactone + NADPH + H+ | cytosol | - | c2265 | -
6-phosphogluconolactonase | 6-phospho D-glucono-1,5-lactone + H2O => H+ + D-gluconate 6-phosphate | cytosol | - | (c4640) or (c0844) | -
2,3-bisphosphoglycerate-dependent phosphoglycerate mutase | 2-phospho-D-glycerate <=> 3-phospho-D-glycerate | cytosol | - | (c4438) or (c0831) | -

Genes: c3344, c4640, c0844, c1843, c2184, c2265, c2268, c2071, c3504, c4438, c0831

Subsystem: Entner-Doudoroff pathway I